Published model iMB745: Alternate Carbon Metabolism
Organism: Methanosarcina acetivorans C2A
19 reactions and 21 genes.
The model file names no subsystems; reactions are grouped by the subsystem or pathway that their identifiers have in BiGG, VMH, KEGG or MetaCyc, so a group may be only a fragment of its pathway.

reaction | equation | compartment | EC | gene rule | PMID
Aldehyde dehydrogenase (acetaldehyde, NAD) | acald + h2o + nad -> ac + 2 h + nadh | cytoplasm | 1.2.1.3, 1.2.1.5 | MA_RS15015 | -
Arginine deiminase | arg-L + h2o <-> citr-L + nh4 | cytoplasm | 3.5.3.6 | MA_RS04135 | -
Deoxyribokinase | atp + drib -> 2dr5p + adp + h | cytoplasm | 2.7.1.15 | MA_RS07130 | -
L-fuculose 1-phosphate aldolase | fc1p <-> dhap + lald-L | cytoplasm | 4.1.2.17 | MA_RS01405 | -
Alkaline phosphatase | dhap + h2o -> dha + pi | cytoplasm | 3.1.3, 3.1.3.1, 3.1.3.2 | MA_RS22765 | -
Glycogen synthase  UDPGlc | udpg -> glycogen + h + udp | cytoplasm | - | MA_RS19175 | -
Glucan 1 4 alpha glucosidase | glycogen + h2o -> glc-D | cytoplasm | - | MA_RS06190 or MA_RS21140 | -
Glycerol dehydrogenase | glyc + nad -> dha + h + nadh | cytoplasm | 1.1.1.6 | MA_RS03100 | -
Hexokinase (D-fructose:ATP) | atp + fru -> adp + f6p + h | cytoplasm | 2.7.1.1, 2.7.1.4 | MA_RS09585 | -
Mannose-6-phosphate isomerase | man6p <-> f6p | cytoplasm | 5.3.1.8 | MA_RS19690 | -
Hydroxypyruvate reductase (NADH) | h + hpyr + nadh -> glyc-R + nad | cytoplasm | 1.1.1.26, 1.1.1.29, 1.1.1.81 | MA_RS06920 | -
Hydroxypyruvate reductase (NADPH) | h + hpyr + nadph -> glyc-R + nadp | cytoplasm | 1.1.1, 1.1.1.79, 1.1.1.81 | MA_RS06920 | -
Phenylacetate-CoA ligase | atp + coa + pac -> amp + phaccoa + ppi | cytoplasm | 6.2.1.30 | MA_RS11640 or MA_RS20100 | -
Phosphoglycolate phosphatase | 2pglyc + h2o -> glyclt + pi | cytoplasm | 3.1.3.18 | MA_RS18510 | -
Phosphoglucomutase | g1p <-> g6p | cytoplasm | 5.4.2.2, 5.4.2.5, 5.4.2.8 | MA_RS02360 or glmM | -
Phosphomannomutase | man6p <-> man1p | cytoplasm | 5.4.2.8 | glmM or glmM | -
Propionate kinase | adp + ppap <-> atp + ppa | cytoplasm | 2.7.2.15 | MA_RS18805 | -
Ribokinase | atp + rib-D -> adp + h + r5p | cytoplasm | 2.7.1.15 | MA_RS07130 | -
UDPglucose 4-epimerase | udpg <-> udpgal | cytoplasm | 5.1.3.2 | MA_RS06165 or MA_RS23290 or MA_RS23310 | -